Nitrogen metabolism in an organism or community that the file does not name
Subsystem of P3_H7 (Mvgnu/glyclact), a genome-scale metabolic model of an organism or community that the file does not name. It holds 11 reactions and 9 genes.
The model file names no subsystems; reactions are grouped by the subsystem or pathway that their identifiers have in BiGG, VMH, KEGG or MetaCyc, so a group may be only a fragment of its pathway.

- Allantoin + H2O => Allantoate + H+ in the cytosol. Allantoinase (EC 3.5.2.5), encoded by NDCMDGGI_01487.
- ATP + CO2 + Ammonium <=> ADP + Carbamoyl phosphate + 2 H+ in the cytosol. Carbamate kinase (EC 2.7.2.2), encoded by NDCMDGGI_02627.
- 2-Oxoglutarate + 2 Reduced ferredoxin + L-Glutamine + 2 H+ => 2 Oxidized ferredoxin + 2 L-Glutamate in the cytosol. L-glutamate ferredoxin oxidoreductase (EC 1.4.7.1), encoded by NDCMDGGI_00467.
- CO2 + H2O <=> Carbonic acid in the cytosol. Carboxylic acid dissociation, encoded by NDCMDGGI_00394.
- NADH + 2 Nitric oxide + 2 O2 => H+ + NAD+ + 2 Nitrate in the cytosol. Nitric oxide dioxygenase (EC 1.14.12.17), encoded by NDCMDGGI_01534.
- H+ + NADH + Nitrate => H2O + NAD+ + Nitrite in the cytosol. Nitrate reductase (NADH) (EC 1.7.1.1, 1.7.1.2), encoded by NDCMDGGI_01191.
- 2 Ferrocytochrome C [cytosol] + 4 H+ [cytosol] + Nitrate [cytosol] => 2 Ferricytochrome c [cytosol] + H2O [cytosol] + 2 H+ [periplasm] + Nitrite [cytosol]. Nitrate reductase (Cytochrome c) periplasmic, no gene assigned.
- NADPH + 2 Nitric oxide + 2 O2 => H+ + NADP+ + 2 Nitrate in the cytosol. Nitric oxide dioxygenase (EC 1.14.12.17), encoded by NDCMDGGI_01534.
- H2O + 2 H+ + (-)-Ureidoglycolate => CO2 + Glyoxylate + 2 Ammonium in the cytosol. Ureidoglycolate hydrolase (EC 3.5.1.116, 3.5.3.19), encoded by NDCMDGGI_02713.
- ATP + Bicarbonate + Urea <=> ADP + Allophanate + H+ + Phosphate in the cytosol. Urea carboxylase (EC 6.3.4.6), encoded by NDCMDGGI_01774.
- Allophanate + H2O + 3 H+ => 2 CO2 + 2 Ammonium in the cytosol. Allophanate hydrolase (EC 3.5.1.54), encoded by NDCMDGGI_01773 or (NDCMDGGI_01773 and NDCMDGGI_01774).